Histidine metabolism in an organism or community that the file does not name
Subsystem of AAA028K15_SEED_model (celawson87/reverseEcology), a genome-scale metabolic model of an organism or community that the file does not name. It holds 7 reactions and 8 genes.
The model file names no subsystems; reactions are grouped by the subsystem or pathway that their identifiers have in BiGG, VMH, KEGG or MetaCyc, so a group may be only a fragment of its pathway.

1. Imidazole acetaldehyde:NAD+ oxidoreductase, EC 1.2.1.3
   Imidazole acetaldehyde + H2O + NAD → 2 H+ + NADH + 4-Imidazoleacetate  (cytosol_0)
   Genes: AAA028K15_AnnotatedGenome.CDS.682 or AAA028K15_AnnotatedGenome.CDS.772

2. Phosphoribosyl-ATP pyrophosphohydrolase, EC 3.6.1.31
   H2O + Phosphoribosyl-ATP → Phosphoribosyl-AMP + PPi  (cytosol_0)
   Genes: unknown gene and AAA028K15_AnnotatedGenome.CDS.701

3. 1-(5-phospho-D-ribosyl)-AMP 1,6-hydrolase, EC 3.5.4.19
   H2O + Phosphoribosyl-AMP ⇌ phosphoribosylformiminoaicar-phosphate  (cytosol_0)
   Genes: unknown gene and AAA028K15_AnnotatedGenome.CDS.701

4. N-(5'-Phospho-D-ribosylformimino)-5-amino-1-, EC 5.3.1.16
   phosphoribosylformiminoaicar-phosphate ⇌ phosphoribulosylformimino-AICAR-phosphate  (cytosol_0)
   Genes: AAA028K15_AnnotatedGenome.CDS.704

5. Imidazole-glycerol-3-phosphate synthase, EC 2.4.2.-, 4.1.3.-, 4.3.2.10
   phosphoribulosylformimino-AICAR-phosphate + L-Glutamine → H+ + AICAR + L-Glutamate + D-erythro-imidazol-glycerol-phosphate  (cytosol_0)
   Genes: AAA028K15_AnnotatedGenome.CDS.703 and AAA028K15_AnnotatedGenome.CDS.705

6. 5-Amino-2-oxopentanoate:2-oxoglutarate aminotransferase, EC 2.6.1.9
   L-histidinol-phosphate + 2-Oxoglutarate ⇌ imidazole acetol-phosphate + L-Glutamate  (cytosol_0)
   Genes: AAA028K15_AnnotatedGenome.CDS.707 and unknown gene

7. D-erythro-1-(Imidazol-4-yl)glycerol 3-phosphate hydro-lyase, EC 4.2.1.19
   D-erythro-imidazol-glycerol-phosphate → imidazole acetol-phosphate + H2O  (cytosol_0)
   Genes: AAA028K15_AnnotatedGenome.CDS.706

Genes: AAA028K15_AnnotatedGenome.CDS.682, AAA028K15_AnnotatedGenome.CDS.772, AAA028K15_AnnotatedGenome.CDS.701, AAA028K15_AnnotatedGenome.CDS.704, AAA028K15_AnnotatedGenome.CDS.707, AAA028K15_AnnotatedGenome.CDS.706, AAA028K15_AnnotatedGenome.CDS.703, AAA028K15_AnnotatedGenome.CDS.705